toluene degradation II (aerobic) (via 4-methylcatechol) in an organism or community that the file does not name
Subsystem of bin_018 (David-Lee86/min-com-choc), a genome-scale metabolic model of an organism or community that the file does not name. It holds 6 reactions and 2 genes.

reaction | equation | compartment | EC | gene rule | PMID
toluene-3-monooxygenase | toluene + dioxygen + NADH + H+ => 4-methylphenol + H2O + NAD+ | cytosol | - | - | -
m-cresol-methylcatechol | H+ + 4-methylphenol + NADH + dioxygen => 4-methylcatechol + NAD+ + H2O | cytosol | - | - | -
RXN-11219 | 4-methylcatechol + dioxygen => (2Z,4E)-2-hydroxy-5-methyl-6-oxohexa-2,4-dienoate + H+ | cytosol | - | bin_018_contig148_11651_12460_- | -
RXN-20763 | (2Z,4E)-2-hydroxy-5-methyl-6-oxohexa-2,4-dienoate + H2O => (2Z)-2-hydroxyhexa-2,5-dienoate + formate + H+ | cytosol | - | - | -
RXN-20764 | (2Z)-2-hydroxyhexa-2,5-dienoate + H2O => (S)-4-hydroxy-2-oxohexanoate | cytosol | - | bin_018_contig39_2297_2842_+ | -
4-hydroxy-2-oxopentanoate aldolase(p-xylene) | (S)-4-hydroxy-2-oxohexanoate <=> pyruvate + 1-propanal | cytosol | - | - | -

Genes: bin_018_contig148_11651_12460_-, bin_018_contig39_2297_2842_+